Exchange/demand reaction in Prevotella micans DSM 21469 JCM 16134
Subsystem of AGORA2 Prevotella micans DSM 21469 JCM 16134, a genome-scale metabolic model of Prevotella micans DSM 21469 JCM 16134, version 2.01. It holds 96 reactions and 87 genes.
Reactions are grouped by the subsystem they have in other AGORA2 strains.

reaction | equation | compartment | EC | gene rule | PMID
DM_atp_c_: Demand for ATP, Cytosolic | ATP + H2O → ADP + H+ + phosphate | cytoplasm | - | - | -
dreplication: DNA replication | → DNA replication | cytoplasm | - | JCM16134_RS05145 and JCM16134_RS01830 and JCM16134_RS04965 and JCM16134_RS08235 and JCM16134_RS09755 and JCM16134_RS02075 and unknown gene and (JCM16134_RS08635 or JCM16134_RS07695) and unknown gene and JCM16134_RS03335 and JCM16134_RS02290 and JCM16134_RS07680 and unknown genes and JCM16134_RS06790 and unknown genes and JCM16134_RS02150 and unknown gene and JCM16134_RS02215 and unknown gene | -
pbiosynthesis: Protein biosynthesis | → Protein biosynthesis | cytoplasm | - | unknown gene and JCM16134_RS02220 and unknown gene and JCM16134_RS02660 and JCM16134_RS06500 and unknown gene and JCM16134_RS12870 and unknown gene and JCM16134_RS06495 and JCM16134_RS06605 and JCM16134_RS05205 and JCM16134_RS00230 and unknown gene and (JCM16134_RS07485 or JCM16134_RS04860 or JCM16134_RS07490 or JCM16134_RS07480 or JCM16134_RS07460) and unknown gene and JCM16134_RS12810 and unknown gene and JCM16134_RS06485 and JCM16134_RS06340 and unknown genes and JCM16134_RS03320 and JCM16134_RS02670 and JCM16134_RS06580 and unknown gene and JCM16134_RS06525 and JCM16134_RS06560 and unknown gene and JCM16134_RS06570 and JCM16134_RS06530 and JCM16134_RS06545 and unknown gene and JCM16134_RS06600 and JCM16134_RS02355 and JCM16134_RS06475 and unknown gene and JCM16134_RS06520 and JCM16134_RS04270 and JCM16134_RS06510 and JCM16134_RS02320 and JCM16134_RS00425 and JCM16134_RS12740 and JCM16134_RS00220 and JCM16134_RS00225 and JCM16134_RS09590 and JCM16134_RS09995 and JCM16134_RS04155 and JCM16134_RS06555 and JCM16134_RS06550 and JCM16134_RS10060 and JCM16134_RS04885 and JCM16134_RS08315 and JCM16134_RS06565 and JCM16134_RS10005 and JCM16134_RS03280 and JCM16134_RS00035 and JCM16134_RS11675 and JCM16134_RS03330 and JCM16134_RS09145 and JCM16134_RS01895 and JCM16134_RS03325 and JCM16134_RS06575 and JCM16134_RS06470 and unknown gene and JCM16134_RS02360 and JCM16134_RS10000 and JCM16134_RS00055 and JCM16134_RS06535 and JCM16134_RS04990 and JCM16134_RS06540 and JCM16134_RS06490 and JCM16134_RS09150 and unknown genes and JCM16134_RS01890 and JCM16134_RS02110 and JCM16134_RS06515 | -
rtranscription: RNA transcription | → RNA transcription | cytoplasm | - | JCM16134_RS04895 and unknown genes and (JCM16134_RS03050 or JCM16134_RS03985 or JCM16134_RS03540) and JCM16134_RS01010 and unknown genes and JCM16134_RS06610 and JCM16134_RS06080 and JCM16134_RS02715 and unknown gene | -
Boundary reactions, cytoplasm, leaves the system: 2-(Hydroxymethyl)phenol.
Boundary reactions, cytoplasm, both ways: 4,5-dihydroxy-2,3-pentanedione; Produced biomass; Peptidoglycan polymer (n-1 subunits).
Boundary reactions, extracellular, both ways: meso-2,6-Diaminoheptanedioate; 2-Demethylmenaquinone 8; Acetate; Adenosylcobalamin; L-alanine; S-Adenosyl-L-methionine; L-arginine; L-asparagine; Brivudine; (E)-5-(2-Bromovinyl)Uracil; calcium(2+); Cob(I)alamin; Cob(II)alamin; Cadmium; cellobiose; Chloride; Carbon dioxide; Co2+; chromate; Cu2+; Cytidine; laurate; Gemcitabine; 2,2-Difluorodeoxyuridine; Deoxyguanosine; Fe2+; Fe3+; Folate; Formate; D-Fructose; Fumarate; D-Galactose; D-glucose; L-glutamine; Glycerol 3-phosphate; Oxidized glutathione; proton; Water; Hg2+; L-histidine; Hypoxanthine; L-isoleucine; Indole; Isobutyrate, 2-Methylpropanoate; Isocaproate; Isovalerate, 3-Methylbutanoate; potassium; Lactulose; Lactose; L-leucine; L-lysine; Maltose; D-Mannose; Melibiose; L-Methionine Sulfoxide; magnesium; Mn2+; Menaquinone 7; Sodium; Nicotinate; Ammonium; O2; octadecanoate (n-C18:0); Lead; L-phenylalanine; Protoheme; hydrogenphosphate; (R)-Pantothenate; L-proline; Putrescine; Ubiquinone-8; Raffinose; Riboflavin; Salicin; Siroheme; sulfate; Spermidine; Sorivudine; starch, structure 1 (1,6-{7[1,4-Glc], 4[1,4-Glc]}); starch, structure 2 (1,6-{2[1,4-Glc], [1,4-Glc]}); Succinate; Sucrose; Thiamin; L-threonine; L-tryptophan; L-tyrosine; L-valine; Zinc.

Genes: JCM16134_RS05145, JCM16134_RS01830, JCM16134_RS04965, JCM16134_RS08235, JCM16134_RS09755, JCM16134_RS02075, JCM16134_RS08635, JCM16134_RS07695, JCM16134_RS03335, JCM16134_RS02290, JCM16134_RS07680, JCM16134_RS06790, JCM16134_RS02150, JCM16134_RS02215, JCM16134_RS02220, JCM16134_RS02660, JCM16134_RS06500, JCM16134_RS12870, JCM16134_RS06495, JCM16134_RS06605, JCM16134_RS05205, JCM16134_RS00230, JCM16134_RS07485, JCM16134_RS04860, JCM16134_RS07490, JCM16134_RS07480, JCM16134_RS07460, JCM16134_RS12810, JCM16134_RS06485, JCM16134_RS06340, JCM16134_RS03320, JCM16134_RS02670, JCM16134_RS06580, JCM16134_RS06525, JCM16134_RS06560, JCM16134_RS06570, JCM16134_RS06530, JCM16134_RS06545, JCM16134_RS06600, JCM16134_RS02355, JCM16134_RS06475, JCM16134_RS06520, JCM16134_RS04270, JCM16134_RS06510, JCM16134_RS02320, JCM16134_RS00425, JCM16134_RS12740, JCM16134_RS00220, JCM16134_RS00225, JCM16134_RS09590, JCM16134_RS09995, JCM16134_RS04155, JCM16134_RS06555, JCM16134_RS06550, JCM16134_RS10060, JCM16134_RS04885, JCM16134_RS08315, JCM16134_RS06565, JCM16134_RS10005, JCM16134_RS03280, JCM16134_RS00035, JCM16134_RS11675, JCM16134_RS03330, JCM16134_RS09145, JCM16134_RS01895, JCM16134_RS03325, JCM16134_RS06575, JCM16134_RS06470, JCM16134_RS02360, JCM16134_RS10000, JCM16134_RS00055, JCM16134_RS06535, JCM16134_RS04990, JCM16134_RS06540, JCM16134_RS06490, JCM16134_RS09150, JCM16134_RS01890, JCM16134_RS02110, JCM16134_RS06515, JCM16134_RS04895, JCM16134_RS03050, JCM16134_RS03985, JCM16134_RS03540, JCM16134_RS01010, JCM16134_RS06610, JCM16134_RS06080, JCM16134_RS02715